AGORA 1.03 Anaerotruncus colihominis DSM 17241, a genome-scale metabolic model of Anaerotruncus colihominis DSM 17241: subsystems with one or two reactions

Tropane, piperidine and pyridine alkaloid biosynthesis
1. 2-Aminoadipate 6-semialdehyde, EC 1.2.1.31, 1.4.1.18
   L-allysine → H2O + H+ + 1-piperideine-6-carboxylate  (cytosol)

Glutathione metabolism
1. Alanyl Aminopeptidase (Cys-Gly), EC 3.4.11.1, 3.4.11.2, 3.4.11.23
   L-cysteinylglycine + H2O → L-cysteine + Glycine  (cytosol)
   Genes: 445972.6.peg.2289 or 445972.6.peg.247 or 445972.6.peg.2585

Ascorbate and aldarate metabolism
1. L-ascorbate 6-phosphate lactonase, EC 3.1.1, 3.1.1.-
   L-ascorbate-6-phosphate + H2O → 3-keto-L-gulonate-6-phosphate + H+  (cytosol)
   Genes: 445972.6.peg.3558

Biotin metabolism
1. biotin-[acetyl-CoA-carboxylase] ligase, irreversible
   Biotinyl-5-AMP + Diphosphate → ATP + Biotin + H+  (cytosol)
   Genes: 445972.6.peg.2018
2. biotin-carboxyl-carrier-protein:carbon-dioxide ligase (ADP-forming)
   Holocarboxylase (biotin covalent bound to Lys residue of apoC) + ATP + Bicarbonate → ADP + Carboxybiotin-carboxyl-carrier protein + H+ + phosphate  (cytosol)
   Genes: 445972.6.peg.2018

Nitrogen metabolism
1. carbamate hydro-lyase
   Carbamate + 2 H+ ⇌ CO2 + Ammonium  (cytosol)

Nucleotide sugar metabolism
1. Glucose-1-Phosphate Thymidylyltransferase, EC 2.7.7.24
   dTTP + D-Glucose 1-phosphate + H+ → dTDP-glucose(2-) + Diphosphate  (cytosol)
   Genes: 445972.6.peg.101
2. DTDPglucose 4, 6-Dehydratase, EC 4.2.1.46
   dTDP-glucose(2-) → dTDP-4-dehydro-6-deoxy-alpha-D-glucose(2-) + H2O  (cytosol)
   Genes: 445972.6.peg.99

tRNA Charging
1. glutamyl-tRNA reductase, EC 1.2.1.70
   L-Glutamyl-tRNA(Glu) + H+ + NADPH → L-Glutamate 1-semialdehyde + NADP+ + tRNA (Glu)  (cytosol)
   Genes: 445972.6.peg.1094
2. Glutamyl-tRNA synthetase, EC 6.1.1, 6.1.1.17, 6.1.1.24
   ATP + L-glutamate(1-) + tRNA (Glu) → AMP + L-Glutamyl-tRNA(Glu) + Diphosphate  (cytosol)

Miscellaneous
1. Carboxylic Acid Dissociation
   CO2 + H2O ⇌ H+ + Bicarbonate  (cytosol)

Oxidative phosphorylation
1. Inorganic Diphosphatase, EC 3.6.1.1
   H2O + Diphosphate → H+ + 2 phosphate  (cytosol)
   Genes: 445972.6.peg.989

Others
1. RE3351C
   5-Hydroxyisourate + H2O ⇌ (R)-Allantoin + CO2  (cytosol)

Selenoamino acid metabolism
1. Selenophosphate Synthase, EC 2.7.9.3
   ATP + H2O + Selenide → AMP + phosphate + Selenophosphate  (cytosol)
   Genes: 445972.6.peg.3860

ROS detoxification
1. Superoxide Dismutase, EC 1.15.1.1
   2 H+ + 2 superoxide → Hydrogen peroxide + O2  (cytosol)
   Genes: 445972.6.peg.1153
2. hydrogen peroxide reductase (thioredoxin), EC 1.11.1.15, 1.11.1.16
   Hydrogen peroxide + Reduced thioredoxin → 2 H2O + Oxidized thioredoxin  (cytosol)
   Genes: 445972.6.peg.3160 or 445972.6.peg.3405

Sulfur metabolism
1. Thioredoxin reductase (EC 1.8.1.9)
   H+ + NADPH + Oxidized thioredoxin ⇌ NADP+ + Reduced thioredoxin  (cytosol)
   Genes: 445972.6.peg.3665